# Biosynthesis of cofactors - Pseudomonas iranensis (part 2 of 2)
KEGG pathway pie01240
Organism: Pseudomonas iranensis (Prokaryotes > Bacteria > other Gammaproteobacteria > Pseudomonas)
The steps and any description are KEGG's general ones. This genome's genes are matched to them by orthology.
Only part of this genome's gene assignments is listed here.

Lipoic acid biosynthesis, plants and bacteria, octanoyl-ACP => dihydrolipoyl-E2/H (module M00881, complete in this genome):
Step 3: From the substrate of step 1: Octanoyl-[acp] => [Glycine cleavage system H]-N6-octanoyl-L-lysine. Octanoyl-[acp] + Glycine cleavage system H <=> [Glycine cleavage system H]-N6-octanoyl-L-lysine + Acyl-carrier protein (R12428, EC 2.3.1.181). Catalysed by lipoyl(octanoyl) transferase: lipB.
Step 4: [Glycine cleavage system H]-N6-octanoyl-L-lysine => Dihydrolipoylprotein. [Glycine cleavage system H]-N6-octanoyl-L-lysine + [Fe-S] cluster scaffold protein carrying a [4Fe-4S]2+ cluster + 2 S-Adenosyl-L-methionine + 2 Reduced [2Fe-2S] ferredoxin + 8 H+ <=> Dihydrolipoylprotein + [Fe-S] cluster scaffold protein + 2 Hydrogen sulfide + 4 Fe2+ + 2 L-Methionine + 2 5'-Deoxyadenosine + 2 Oxidized [2Fe-2S] ferredoxin (R12424, EC 2.8.1.8). Catalysed by lipoyl synthase: lipA.

Glutathione biosynthesis, glutamate => glutathione (module M00118, complete in this genome):
Step 1: L-Glutamate => gamma-L-Glutamyl-L-cysteine. ATP + L-Glutamate + L-Cysteine <=> ADP + Orthophosphate + gamma-L-Glutamyl-L-cysteine (R00894, EC 6.3.2.2). Catalysed by glutamate---cysteine ligase: gshA (HU724_002170).
Step 2: gamma-L-Glutamyl-L-cysteine => Glutathione. ATP + gamma-L-Glutamyl-L-cysteine + Glycine <=> ADP + Orthophosphate + Glutathione (R00497, EC 6.3.2.3). Catalysed by glutathione synthase: gshB (HU724_026485).

Cobalamin biosynthesis, anaerobic, uroporphyrinogen III => sirohydrochlorin => cobyrinate a,c-diamide (module M00924, partly present):
Step 1: Uroporphyrinogen III => Precorrin 2. 2 S-Adenosyl-L-methionine + Uroporphyrinogen III <=> 2 S-Adenosyl-L-homocysteine + Precorrin 2 (R03194, EC 2.1.1.107). Catalysed by uroporphyrin-III C-methyltransferase / precorrin-2 dehydrogenase / sirohydrochlorin ferrochelatase: cysG (HU724_017940); uroporphyrin-III C-methyltransferase: cobA (HU724_009640); uroporphyrin-III C-methyltransferase: HU724_027315.
Step 2: Precorrin 2 => Sirohydrochlorin. Precorrin 2 + NAD+ <=> Sirohydrochlorin + NADH + H+ (R03947, EC 1.3.1.76). Catalysed by uroporphyrin-III C-methyltransferase / precorrin-2 dehydrogenase / sirohydrochlorin ferrochelatase: cysG.
Step 3: Sirohydrochlorin => Cobalt-sirohydrochlorin. Reaction R05807.
Step 4: Cobalt-sirohydrochlorin => Cobalt-factor III. Cobalt-sirohydrochlorin + S-Adenosyl-L-methionine <=> Cobalt-factor III + S-Adenosyl-L-homocysteine (R05808, EC 2.1.1.151). Catalysed by precorrin-2/cobalt-factor-2 C20-methyltransferase: HU724_003950.
Step 5: Cobalt-factor III => Cobalt-precorrin 4. S-Adenosyl-L-methionine + Cobalt-factor III + Reduced acceptor <=> S-Adenosyl-L-homocysteine + Cobalt-precorrin 4 + Acceptor (R11580, EC 2.1.1.272). Catalysed by cobalt-precorrin 5A hydrolase / cobalt-factor III methyltransferase / precorrin-3B C17-methyltransferase: cobJ (HU724_003955).
Step 6: Cobalt-precorrin 4 => Cobalt-precorrin 5A. Cobalt-precorrin 4 + S-Adenosyl-L-methionine <=> Cobalt-precorrin 5A + S-Adenosyl-L-homocysteine (R05810, EC 2.1.1.271). Catalysed by precorrin-4/cobalt-precorrin-4 C11-methyltransferase: cobM (HU724_012940).
Step 7: Cobalt-precorrin 5A => Cobalt-precorrin 5B. Cobalt-precorrin 5A + H2O <=> Cobalt-precorrin 5B + Acetaldehyde (R07772, EC 3.7.1.12). Catalysed by cobalt-precorrin 5A hydrolase: HU724_012945; cobalt-precorrin 5A hydrolase / cobalt-factor III methyltransferase / precorrin-3B C17-methyltransferase: cobJ.
Step 8: Cobalt-precorrin 5B => Cobalt-precorrin 6. Cobalt-precorrin 5B + S-Adenosyl-L-methionine <=> Cobalt-precorrin 6 + S-Adenosyl-L-homocysteine (R07773, EC 2.1.1.195). Catalysed by cobalt-precorrin-5B (C1)-methyltransferase: HU724_003930.
Step 9: Cobalt-precorrin 6 => Cobalt-dihydro-precorrin 6. Cobalt-precorrin 6 + NADH + H+ <=> Cobalt-dihydro-precorrin 6 + NAD+ (R05812, EC 1.3.1.106). Catalysed by precorrin-6A/cobalt-precorrin-6A reductase: HU724_003925.
Step 10: Cobalt-dihydro-precorrin 6 => Cobalt-precorrin 7. Cobalt-dihydro-precorrin 6 + S-Adenosyl-L-methionine <=> Cobalt-precorrin 7 + S-Adenosyl-L-homocysteine + CO2 (R07774, EC 2.1.1.196). Catalysed by precorrin-6B C5,15-methyltransferase / cobalt-precorrin-6B C5,C15-methyltransferase: cbiE (HU724_003935).
Step 11: Cobalt-precorrin 7 => Cobalt-precorrin 8. Cobalt-precorrin 7 + S-Adenosyl-L-methionine <=> Cobalt-precorrin 8 + S-Adenosyl-L-homocysteine (R07775, EC 2.1.1.289). Catalysed by precorrin-6B C5,15-methyltransferase / cobalt-precorrin-6B C5,C15-methyltransferase: cbiE.
Step 12: Cobalt-precorrin 8 <=> Cobyrinate (R05814, EC 5.4.99.60). Catalysed by precorrin-8X/cobalt-precorrin-8 methylmutase: HU724_003945.
Step 13: Cobyrinate => Cob(II)yrinate a,c diamide. Cobyrinate + 2 L-Glutamine + 2 ATP + 2 H2O <=> Cob(II)yrinate a,c diamide + 2 L-Glutamate + 2 ADP + 2 Orthophosphate (R05815, EC 6.3.5.11). Catalysed by cobyrinic acid a,c-diamide synthase: HU724_008895.

Cobalamin biosynthesis, aerobic, uroporphyrinogen III => precorrin 2 => cobyrinate a,c-diamide (module M00925, partly present):
Step 1: Uroporphyrinogen III => Precorrin 2. Reaction R03194 (cysG, cobA, HU724_027315), as in step 1 of module M00924.
Step 2: Precorrin 2 => Precorrin 3A. S-Adenosyl-L-methionine + Precorrin 2 <=> S-Adenosyl-L-homocysteine + Precorrin 3A + H+ (R03948, EC 2.1.1.130). Catalysed by precorrin-2/cobalt-factor-2 C20-methyltransferase: HU724_003950.
Step 3: Precorrin 3A => Precorrin 3B. Precorrin 3A + Oxygen + NADH + H+ <=> Precorrin 3B + NAD+ + H2O (R05217, EC 1.14.13.83). Catalysed by precorrin-3B synthase: cobG (HU724_003940).
Step 4: Precorrin 3B => Precorrin 4. S-Adenosyl-L-methionine + Precorrin 3B <=> S-Adenosyl-L-homocysteine + Precorrin 4 (R05180, EC 2.1.1.131). Catalysed by cobalt-precorrin 5A hydrolase / cobalt-factor III methyltransferase / precorrin-3B C17-methyltransferase: cobJ.
Step 5: Precorrin 4 => Precorrin 5. S-Adenosyl-L-methionine + Precorrin 4 <=> S-Adenosyl-L-homocysteine + Precorrin 5 (R05181, EC 2.1.1.133). Catalysed by precorrin-4/cobalt-precorrin-4 C11-methyltransferase: cobM.
Step 6: Precorrin 5 => Precorrin 6X. Precorrin 6X + Acetate + S-Adenosyl-L-homocysteine <=> Precorrin 5 + S-Adenosyl-L-methionine + H2O (R05219, EC 2.1.1.152). Catalysed by precorrin-6A synthase: cobF (HU724_011300).
Step 7: Precorrin 6X => Precorrin 6Y. Precorrin 6Y + NADP+ <=> Precorrin 6X + NADPH + H+ (R05150, EC 1.3.1.54). Catalysed by precorrin-6A/cobalt-precorrin-6A reductase: HU724_003925.
Step 8: Precorrin 6Y => Precorrin 8X. 2 S-Adenosyl-L-methionine + Precorrin 6Y <=> 2 S-Adenosyl-L-homocysteine + Precorrin 8X + CO2 (R05149, EC 2.1.1.132). Catalysed by precorrin-6B C5,15-methyltransferase / cobalt-precorrin-6B C5,C15-methyltransferase: cbiE.
Step 9: Precorrin 8X <=> Hydrogenobyrinate (R05177, EC 5.4.99.61). Catalysed by precorrin-8X/cobalt-precorrin-8 methylmutase: HU724_003945.
Step 10: Hydrogenobyrinate => Hydrogenobyrinate a,c diamide. Hydrogenobyrinate + 2 L-Glutamine + 2 ATP + 2 H2O <=> Hydrogenobyrinate a,c diamide + 2 Orthophosphate + 2 L-Glutamate + 2 ADP (R05224, EC 6.3.5.9). Catalysed by cobyrinic acid a,c-diamide synthase: HU724_008895.
Step 11: Hydrogenobyrinate a,c diamide => Cob(II)yrinate a,c diamide. Hydrogenobyrinate a,c diamide + Cobalt ion + ATP + H2O <=> Cob(II)yrinate a,c diamide + Orthophosphate + ADP + H+ (R05227, EC 6.6.1.2). Catalysed by cobaltochelatase CobN: cobN (HU724_012965).

Heme biosynthesis, plants and bacteria, glutamate => heme (module M00121, partly present):
Step 1: L-Glutamate => L-Glutamyl-tRNA(Glu). tRNA(Glu) + L-Glutamate + ATP <=> L-Glutamyl-tRNA(Glu) + Diphosphate + AMP (R05578, EC 6.1.1.17). Catalysed by glutamyl-tRNA synthetase: gltX (HU724_010140).
Step 2: L-Glutamyl-tRNA(Glu) => (S)-4-Amino-5-oxopentanoate. L-Glutamyl-tRNA(Glu) + NADPH + H+ <=> (S)-4-Amino-5-oxopentanoate + tRNA(Glu) + NADP+ (R04109, EC 1.2.1.70). Catalysed by glutamyl-tRNA reductase: hemA (HU724_023670).
Step 3: (S)-4-Amino-5-oxopentanoate => 5-Aminolevulinate. 5-Aminolevulinate <=> (S)-4-Amino-5-oxopentanoate (R02272, EC 5.4.3.8). Catalysed by glutamate-1-semialdehyde 2,1-aminomutase: HU724_012405, hemL (HU724_024665).
Step 4: 5-Aminolevulinate => Porphobilinogen. 2 5-Aminolevulinate <=> Porphobilinogen + 2 H2O (R00036, EC 4.2.1.24). Catalysed by porphobilinogen synthase: hemB (HU724_018755), hemB (HU724_027215).
Step 5: Porphobilinogen => Hydroxymethylbilane. 4 Porphobilinogen + H2O <=> Hydroxymethylbilane + 4 Ammonia (R00084, EC 2.5.1.61). Catalysed by hydroxymethylbilane synthase: hemC (HU724_027320).
Step 6: Hydroxymethylbilane => Uroporphyrinogen III. Reaction R03165.
Step 7: Uroporphyrinogen III => Coproporphyrinogen III. Uroporphyrinogen III <=> Coproporphyrinogen III + 4 CO2 (R03197, EC 4.1.1.37). Catalysed by uroporphyrinogen decarboxylase: hemE (HU724_002940).
Step 8: Coproporphyrinogen III => Protoporphyrinogen IX. Coproporphyrinogen III + Oxygen <=> Protoporphyrinogen IX + 2 CO2 + 2 H2O (R03220, EC 1.3.3.3). Catalysed by coproporphyrinogen III oxidase: hemF (HU724_001115). Alternatively: Coproporphyrinogen III + 2 S-Adenosyl-L-methionine <=> Protoporphyrinogen IX + 2 CO2 + 2 L-Methionine + 2 5'-Deoxyadenosine (R06895, EC 1.3.98.3). Catalysed by oxygen-independent coproporphyrinogen III oxidase: hemN (HU724_009825).
Step 9: Protoporphyrinogen IX => Protoporphyrin. Protoporphyrinogen IX + 3 Acceptor <=> Protoporphyrin + 3 Reduced acceptor (R12605, EC 1.3.99.-). Catalysed by protoporphyrinogen IX oxidase: hemJ (HU724_025505).
Step 10: Protoporphyrin => Heme. Protoporphyrin + Fe2+ <=> Heme + 2 H+ (R00310, EC 4.98.1.1). Catalysed by protoporphyrin/coproporphyrin ferrochelatase: hemH (HU724_023575).

Thiamine biosynthesis, prokaryotes, AIR (+ DXP/glycine) => TMP/TPP (module M00895, partly present):
Step 1: Sulfur-carrier protein => Adenylyl-[sulfur-carrier protein]. Reaction R07459.
Step 2: Adenylyl-[sulfur-carrier protein] => Thiocarboxy-[sulfur-carrier protein]. [Enzyme]-S-sulfanylcysteine + Adenylyl-[sulfur-carrier protein] + Reduced acceptor <=> AMP + Thiocarboxy-[sulfur-carrier protein] + [Enzyme]-cysteine + Acceptor (R07461, EC 2.8.1.4). Catalysed by tRNA uracil 4-sulfurtransferase: thiI (HU724_002620).
Step 3: New starting compound: Glycine => Iminoglycine. Glycine + Oxygen <=> Iminoglycine + Hydrogen peroxide (R07463, EC 1.4.3.19). Catalysed by glycine oxidase: thiO (HU724_024180).
Step 4: 1-Deoxy-D-xylulose 5-phosphate + Iminoglycine + Thiocarboxy-[sulfur-carrier protein] => 2-[(2R,5Z)-2-Carboxy-4-methylthiazol-5(2H)-ylidene]ethyl phosphate. 1-Deoxy-D-xylulose 5-phosphate + Iminoglycine + Thiocarboxy-[sulfur-carrier protein] <=> 2-[(2R,5Z)-2-Carboxy-4-methylthiazol-5(2H)-ylidene]ethyl phosphate + Sulfur-carrier protein + 2 H2O (R10247, EC 2.8.1.10). Catalysed by thiazole synthase: HU724_026590.
Step 5: 2-[(2R,5Z)-2-Carboxy-4-methylthiazol-5(2H)-ylidene]ethyl phosphate => 2-(2-Carboxy-4-methylthiazol-5-yl)ethyl phosphate. Reaction R09977.
Step 6: New starting compound: Aminoimidazole ribotide => 4-Amino-2-methyl-5-(phosphooxymethyl)pyrimidine. Aminoimidazole ribotide + S-Adenosyl-L-methionine <=> 4-Amino-2-methyl-5-(phosphooxymethyl)pyrimidine + 5'-Deoxyadenosine + L-Methionine + Formate + CO (R03472, EC 4.1.99.17). Catalysed by phosphomethylpyrimidine synthase: thiC (HU724_003360).
Step 7: 4-Amino-2-methyl-5-(phosphooxymethyl)pyrimidine => 4-Amino-5-hydroxymethyl-2-methylpyrimidine diphosphate. ATP + 4-Amino-2-methyl-5-(phosphooxymethyl)pyrimidine <=> ADP + 4-Amino-5-hydroxymethyl-2-methylpyrimidine diphosphate (R04509, EC 2.7.4.7). Catalysed by hydroxymethylpyrimidine/phosphomethylpyrimidine kinase: HU724_024655.
Step 8: 4-Amino-5-hydroxymethyl-2-methylpyrimidine diphosphate + 2-(2-Carboxy-4-methylthiazol-5-yl)ethyl phosphate => Thiamin monophosphate. 4-Amino-5-hydroxymethyl-2-methylpyrimidine diphosphate + 2-(2-Carboxy-4-methylthiazol-5-yl)ethyl phosphate <=> Thiamin monophosphate + Diphosphate + CO2 (R10712, EC 2.5.1.3). Catalysed by thiamine-phosphate pyrophosphorylase: thiE (HU724_024660).
Step 9: Thiamin monophosphate => Thiamin diphosphate. ATP + Thiamin monophosphate <=> ADP + Thiamin diphosphate (R00617, EC 2.7.4.16). Catalysed by thiamine-monophosphate kinase: thiL (HU724_025015).

De novo pyrimidine biosynthesis, glutamine (+ PRPP) => UMP (module M00051, partly present):
Step 1: L-Glutamine => Carbamoyl phosphate. 2 ATP + L-Glutamine + HCO3- + H2O <=> 2 ADP + Orthophosphate + L-Glutamate + Carbamoyl phosphate (R00575, EC 6.3.5.5). Catalysed by carbamoyl-phosphate synthase large subunit: carB (HU724_004725); carbamoyl-phosphate synthase small subunit: carA (HU724_004720).
Step 2: Carbamoyl phosphate => N-Carbamoyl-L-aspartate. Carbamoyl phosphate + L-Aspartate <=> Orthophosphate + N-Carbamoyl-L-aspartate (R01397, EC 2.1.3.2). Catalysed by aspartate carbamoyltransferase catalytic subunit: HU724_026510.
Step 3: N-Carbamoyl-L-aspartate => (S)-Dihydroorotate. (S)-Dihydroorotate + H2O <=> N-Carbamoyl-L-aspartate (R01993, EC 3.5.2.3). Catalysed by dihydroorotase: pyrC (HU724_022530), HU724_026515.
Step 4: (S)-Dihydroorotate => Orotate. (S)-Dihydroorotate + Quinone <=> Orotate + Hydroquinone (R01868, EC 1.3.5.2). Catalysed by dihydroorotate dehydrogenase: HU724_009680.
Step 5: Orotate + 5-Phospho-alpha-D-ribose 1-diphosphate => Orotidine 5'-phosphate. Orotidine 5'-phosphate + Diphosphate <=> Orotate + 5-Phospho-alpha-D-ribose 1-diphosphate (R01870, EC 2.4.2.10). Catalysed by orotate phosphoribosyltransferase: pyrE (HU724_000160).
Step 6: Orotidine 5'-phosphate => UMP. Orotidine 5'-phosphate <=> UMP + CO2 (R00965, EC 4.1.1.23). Catalysed by orotidine-5'-phosphate decarboxylase: pyrF (HU724_021010).

Pantothenate biosynthesis, valine/L-aspartate => pantothenate (module M00119, partly present):
Step 1: L-Valine <=> 3-Methyl-2-oxobutanoic acid. L-Valine + 2-Oxoglutarate <=> 3-Methyl-2-oxobutanoic acid + L-Glutamate (R01214, EC 2.6.1.42). Catalysed by branched-chain amino acid aminotransferase: HU724_017575.
Step 2: 3-Methyl-2-oxobutanoic acid => 2-Dehydropantoate. 5,10-Methylenetetrahydrofolate + 3-Methyl-2-oxobutanoic acid + H2O <=> Tetrahydrofolate + 2-Dehydropantoate (R01226, EC 2.1.2.11). Catalysed by 3-methyl-2-oxobutanoate hydroxymethyltransferase: panB (HU724_024020).
Step 3: 2-Dehydropantoate => (R)-Pantoate. (R)-Pantoate + NADP+ <=> 2-Dehydropantoate + NADPH + H+ (R02472, EC 1.1.1.169). Catalysed by 2-dehydropantoate 2-reductase: HU724_020100, HU724_022065.
Step 4: New starting compound: L-Aspartate => beta-Alanine. Reaction R00489.
Step 5: (R)-Pantoate + beta-Alanine => Pantothenate. ATP + (R)-Pantoate + beta-Alanine <=> AMP + Diphosphate + Pantothenate (R02473, EC 6.3.2.1). Catalysed by pantoate--beta-alanine ligase: panC (HU724_024025).

C1-unit interconversion, prokaryotes (module M00140, partly present):
Step 1: Tetrahydrofolate => 5,10-Methylenetetrahydrofolate. 5,10-Methylenetetrahydrofolate + Glycine + H2O <=> Tetrahydrofolate + L-Serine (R00945, EC 2.1.2.1). Catalysed by glycine hydroxymethyltransferase: HU724_024360, HU724_026015.
Step 2: 5,10-Methylenetetrahydrofolate <=> 5,10-Methenyltetrahydrofolate. 5,10-Methylenetetrahydrofolate + NADP+ <=> 5,10-Methenyltetrahydrofolate + NADPH (R01220, EC 1.5.1.5). Catalysed by methylenetetrahydrofolate dehydrogenase (NADP+) / methenyltetrahydrofolate cyclohydrolase: folD (HU724_018480).
Step 3: 5,10-Methenyltetrahydrofolate <=> 10-Formyltetrahydrofolate. 5,10-Methenyltetrahydrofolate + H2O <=> 10-Formyltetrahydrofolate + H+ (R01655, EC 3.5.4.9). Catalysed by methylenetetrahydrofolate dehydrogenase (NADP+) / methenyltetrahydrofolate cyclohydrolase: folD.
Step 4: 10-Formyltetrahydrofolate => Tetrahydrofolate. Reaction R00943.

Further reactions:
- 1,4-Dihydroxy-2-naphthoyl-CoA => 1,4-Dihydroxy-2-naphthoate. 1,4-Dihydroxy-2-naphthoyl-CoA + H2O <=> 1,4-Dihydroxy-2-naphthoate + CoA (R07262, EC 3.1.2.28). Catalysed by 1,4-dihydroxy-2-naphthoyl-CoA hydrolase: HU724_021045.
- Demethylmenaquinol => Menaquinol. Demethylmenaquinol + S-Adenosyl-L-methionine <=> Menaquinol + S-Adenosyl-L-homocysteine (R09736, EC 2.1.1.163). Catalysed by demethylmenaquinone methyltransferase / 2-methoxy-6-polyprenyl-1,4-benzoquinol methylase: ubiE.
- Coproporphyrin III => Fe-coproporphyrin III. Fe-coproporphyrin III + 2 H+ <=> Coproporphyrin III + Fe2+ (R11329, EC 4.99.1.9). Catalysed by protoporphyrin/coproporphyrin ferrochelatase: hemH.
- Sirohydrochlorin => Siroheme. Siroheme + 2 H+ <=> Fe2+ + Sirohydrochlorin (R02864, EC 4.99.1.4). Catalysed by uroporphyrin-III C-methyltransferase / precorrin-2 dehydrogenase / sirohydrochlorin ferrochelatase: cysG.
- D-Glucose 1-phosphate => UDP-glucose. UTP + D-Glucose 1-phosphate <=> Diphosphate + UDP-glucose (R00289, EC 2.7.7.9). Catalysed by UTP--glucose-1-phosphate uridylyltransferase: galU (HU724_015935), galU (HU724_019295).
- UDP-glucose => UDP-glucuronate. UDP-glucose + H2O + 2 NAD+ <=> UDP-glucuronate + 2 NADH + 2 H+ (R00286, EC 1.1.1.22). Catalysed by UDPglucose 6-dehydrogenase: HU724_011095, HU724_013340, HU724_014890.
- 8-Amino-7-(carboxyamino)nonanoate => Dethiobiotin. 8-Amino-7-(carboxyamino)nonanoate + ATP <=> Dethiobiotin + ADP + Orthophosphate (R12934, EC 6.3.3.3). Catalysed by dethiobiotin synthetase: bioD.
- Chorismate => 4-Amino-4-deoxychorismate. Chorismate + L-Glutamine <=> 4-Amino-4-deoxychorismate + L-Glutamate (R01716, EC 2.6.1.85). Catalysed by para-aminobenzoate synthetase component I: pabB (HU724_009545).
- 4-Amino-4-deoxychorismate => 4-Aminobenzoate. 4-Amino-4-deoxychorismate <=> 4-Aminobenzoate + Pyruvate (R05553, EC 4.1.3.38). Catalysed by 4-amino-4-deoxychorismate lyase: pabC (HU724_020775).
- Phylloquinone => Phylloquinol. Phylloquinone + NADH + H+ <=> Phylloquinol + NAD+ (R03816, EC 1.6.5.2). Catalysed by NAD(P)H dehydrogenase (quinone): HU724_015110; NAD(P)H dehydrogenase (quinone): wrbA (HU724_021170).
- Heme => Heme O. Heme + H2O + trans,trans-Farnesyl diphosphate <=> Heme O + Diphosphate (R07411, EC 2.5.1.141). Catalysed by heme o synthase: cyoE (HU724_001345), cyoE (HU724_013245), cyoE (HU724_023105).
- Heme O => Heme A. Heme O + H2O + 2 Acceptor <=> Heme A + 2 Reduced acceptor (R07412, EC 1.17.99.9). Catalysed by heme a synthase: HU724_001350.
- GTP => 7,8-Dihydroneopterin 3'-triphosphate. GTP + H2O <=> 7,8-Dihydroneopterin 3'-triphosphate + Formate (R00424, EC 3.5.4.16). Catalysed by GTP cyclohydrolase IA: folE; GTP cyclohydrolase IB: HU724_000750.
- 7,8-Dihydroneopterin 3'-triphosphate => 6-Pyruvoyltetrahydropterin. 7,8-Dihydroneopterin 3'-triphosphate <=> 6-Pyruvoyltetrahydropterin + Triphosphate (R04286, EC 4.2.3.12). Catalysed by 6-pyruvoyltetrahydropterin/6-carboxytetrahydropterin synthase: queD (HU724_018865).
- 4-Methyl-5-(2-phosphooxyethyl)thiazole + 4-Amino-5-hydroxymethyl-2-methylpyrimidine diphosphate => Thiamin monophosphate. 4-Amino-5-hydroxymethyl-2-methylpyrimidine diphosphate + 4-Methyl-5-(2-phosphooxyethyl)thiazole <=> Diphosphate + Thiamin monophosphate (R03223, EC 2.5.1.3). Catalysed by thiamine-phosphate pyrophosphorylase: thiE.
- Menaquinone => Menaquinol. Menaquinone + H+ + NADH <=> Menaquinol + NAD+ (R02964, EC 1.6.5.2). Catalysed by NAD(P)H dehydrogenase (quinone): HU724_015110; NAD(P)H dehydrogenase (quinone): wrbA.
- NAD+ => NADP+. ATP + NAD+ <=> ADP + NADP+ (R00104, EC 2.7.1.23). Catalysed by NAD+ kinase: HU724_011495.
- Dihydrofolate <=> Folate. Dihydrofolate + NAD+ <=> Folate + NADH + H+ (R02235, EC 1.5.1.3). Catalysed by dihydrofolate reductase: HU724_026740.
- Folate => Tetrahydrofolate. Tetrahydrofolate + 2 NAD+ <=> Folate + 2 NADH + 2 H+ (R00937, EC 1.5.1.3). Catalysed by dihydrofolate reductase: HU724_026740.
- Tetrahydrofolate <=> THF-L-glutamate. ATP + Tetrahydrofolate + L-Glutamate <=> ADP + Orthophosphate + THF-L-glutamate (R00942, EC 6.3.2.17). Catalysed by dihydrofolate synthase / folylpolyglutamate synthase: folC.
- Folate => Tetrahydrofolate. Tetrahydrofolate + 2 NADP+ <=> Folate + 2 NADPH + 2 H+ (R00940, EC 1.5.1.3). Catalysed by dihydrofolate reductase: HU724_026740.
- Dihydrofolate <=> Folate. Dihydrofolate + NADP+ <=> Folate + NADPH + H+ (R02236, EC 1.5.1.3). Catalysed by dihydrofolate reductase: HU724_026740.
- UDP-glucuronate <=> UDP-D-galacturonate (R01385, EC 5.1.3.6). Catalysed by UDP-glucuronate 4-epimerase: HU724_011090, HU724_013370.
- 4-Amino-5-hydroxymethyl-2-methylpyrimidine => 4-Amino-2-methyl-5-(phosphooxymethyl)pyrimidine. ATP + 4-Amino-5-hydroxymethyl-2-methylpyrimidine <=> ADP + 4-Amino-2-methyl-5-(phosphooxymethyl)pyrimidine (R03471, EC 2.7.1.49). Catalysed by hydroxymethylpyrimidine/phosphomethylpyrimidine kinase: HU724_024655.
- Enzyme N6-(dihydrolipoyl)lysine <=> Enzyme N6-(lipoyl)lysine. Enzyme N6-(dihydrolipoyl)lysine + NAD+ <=> Enzyme N6-(lipoyl)lysine + NADH + H+ (R07618, EC 1.8.1.4). Catalysed by dihydrolipoyl dehydrogenase: lpdA (HU724_000805), lpdA (HU724_008765), lpdA (HU724_017570).
- Pyridoxal <=> Pyridoxal phosphate. ATP + Pyridoxal <=> ADP + Pyridoxal phosphate (R00174, EC 2.7.1.35). Catalysed by pyridoxine kinase: pdxY (HU724_000715).
- L-Methionine => S-Adenosyl-L-methionine. Orthophosphate + Diphosphate + S-Adenosyl-L-methionine <=> ATP + L-Methionine + H2O (R00177, EC 2.5.1.6). Catalysed by S-adenosylmethionine synthetase: metK (HU724_026290).
- Nicotinate => Nicotinate D-ribonucleotide. Nicotinate D-ribonucleotide + Diphosphate + ADP + Orthophosphate <=> Nicotinate + 5-Phospho-alpha-D-ribose 1-diphosphate + ATP + H2O + H+ (R01724, EC 6.3.4.21). Catalysed by nicotinate phosphoribosyltransferase: pncB (HU724_003685).
- Cob(I)alamin => Cobamide coenzyme. ATP + Cob(I)alamin <=> Triphosphate + Cobamide coenzyme (R01492, EC 2.5.1.17). Catalysed by cob(I)alamin adenosyltransferase: HU724_022075; cob(I)alamin adenosyltransferase: cobO.
- Pyridoxine <=> Pyridoxine phosphate. ATP + Pyridoxine <=> ADP + Pyridoxine phosphate (R01909, EC 2.7.1.35). Catalysed by pyridoxine kinase: pdxY.
- 3-(4-Hydroxyphenyl)pyruvate => Homogentisate. 3-(4-Hydroxyphenyl)pyruvate + Oxygen <=> Homogentisate + CO2 (R02521, EC 1.13.11.27). Catalysed by 4-hydroxyphenylpyruvate dioxygenase: hppD (HU724_015885).
- L-Cysteine => [Enzyme]-S-sulfanylcysteine. [Enzyme]-cysteine + L-Cysteine <=> [Enzyme]-S-sulfanylcysteine + L-Alanine (R07460, EC 2.8.1.7). Catalysed by cysteine desulfurase: HU724_019650, HU724_022985.
- Reduced FMN => Dimethylbenzimidazole. Reduced FMN + Oxygen <=> Dimethylbenzimidazole + D-Erythrose 4-phosphate + H2O (R09083, EC 1.13.11.79). Catalysed by 5,6-dimethylbenzimidazole synthase: bluB (HU724_008900).
- 7,8-Dihydrobiopterin => Tetrahydrobiopterin. Tetrahydrobiopterin + NADP+ <=> 7,8-Dihydrobiopterin + NADPH + H+ (R11765, EC 1.5.1.3). Catalysed by dihydrofolate reductase: HU724_026740.
- THF-polyglutamate <=> THF-polyglutamate. ATP + THF-polyglutamate(n) + L-Glutamate <=> ADP + Orthophosphate + THF-polyglutamate(n+1) (R04241, EC 6.3.2.17). Catalysed by dihydrofolate synthase / folylpolyglutamate synthase: folC.

Modules complete in this genome:
- Riboflavin biosynthesis, plants and bacteria, GTP => riboflavin/FMN/FAD (M00125)
- Tetrahydrofolate biosynthesis, GTP => THF (M00126)
- Adenine ribonucleotide biosynthesis, IMP => ADP,ATP (M00049)
- Pyrimidine ribonucleotide biosynthesis, UMP => UDP/UTP,CDP/CTP (M00052)
- NAD biosynthesis, aspartate => quinolinate => NAD (M00115)
- Ubiquinone biosynthesis, prokaryotes, chorismate (+ polyprenyl-PP) => ubiquinol (M00117)
- Glutathione biosynthesis, glutamate => glutathione (M00118)
- Coenzyme A biosynthesis, pantothenate => CoA (M00120)
- Cobalamin biosynthesis, cobyrinate a,c-diamide => cobalamin (M00122)
- Biotin biosynthesis, pimeloyl-ACP/CoA => biotin (M00123)
- Pyridoxal phosphate biosynthesis, erythrose-4P => pyridoxal-P (M00124)
- Pimeloyl-ACP biosynthesis, BioC-BioH pathway, malonyl-ACP => pimeloyl-ACP (M00572)
- Lipoic acid biosynthesis, plants and bacteria, octanoyl-ACP => dihydrolipoyl-E2/H (M00881)
- Molybdenum cofactor biosynthesis, GTP => molybdenum cofactor (M00880)
